Murein Biosynthesis in an organism or community that the file does not name
Subsystem of lane821s003040_bin.1.o (franciscozorrilla/soil_auxo), a genome-scale metabolic model of an organism or community that the file does not name. It holds 11 reactions and 6 genes.
The model file names no subsystems; reactions are grouped by the subsystem or pathway that their identifiers have in BiGG, VMH, KEGG or MetaCyc, so a group may be only a fragment of its pathway.

1. Murein D,D-carboxypeptidase (murein5p3p) (periplasm) (MDDCP5pp), EC 3.4.16.4
   H2O + Two linked disacharide pentapeptide and tripeptide murein units (uncrosslinked, middle of chain) => D-Alanine + Two linked disacharide tetrapeptide and tripeptide murein units (uncrosslinked, middle of chain)  (periplasm)
   Genes: k141_118_flag_0_multi_1301_7908_len_149416_40
   MetaNetX MNXR143209

2. Murein polymerizing transglycosylase (MPTG)
   2 Undecaprenyl-diphospho-N-acetylmuramoyl-(N-acetylglucosamine)-L-ala-D-glu-meso-2,6-diaminopimeloyl-D-ala-D-ala [cytosol] => 2 H+ [cytosol] + Two linked disacharide pentapeptide murein units (uncrosslinked, middle of chain) [periplasm] + 2 Undecaprenyl diphosphate [cytosol]
   Genes: k141_114_flag_0_multi_889_9372_len_339651_107 or k141_131_flag_0_multi_1027_4769_len_394750_261 or k141_77_flag_0_multi_884_8666_len_159126_99
   MetaNetX MNXR143249

3. Murein crosslinking transpeptidase 1A:(A2pm->D-ala) (periplasm) (MCTP1App)
   Two linked disacharide pentapeptide murein units (uncrosslinked, middle of chain) => D-Alanine + Two disacharide linked murein units, pentapeptide crosslinked tetrapeptide (A2pm->D-ala) (middle of chain)  (periplasm)
   Genes: k141_129_flag_0_multi_501_9712_len_418100_386 or k141_131_flag_0_multi_1027_4769_len_394750_261 or k141_77_flag_0_multi_884_8666_len_159126_24
   MetaNetX MNXR101426

4. Murein D,D-carboxypeptidase (murein5px4p) (periplasm) (MDDCP1pp), EC 3.4.16.4
   H2O + Two disacharide linked murein units, pentapeptide crosslinked tetrapeptide (A2pm->D-ala) (middle of chain) => D-Alanine + Two disacharide linked murein units, tetrapeptide corsslinked tetrapeptide (A2pm->D-ala) (middle of chain)  (periplasm)
   Genes: k141_118_flag_0_multi_1301_7908_len_149416_40
   MetaNetX MNXR143206

5. Murein crosslinking transpeptidase 1B:(A2pm->A2pm) (periplasm) (MCTP1Bpp)
   Two linked disacharide pentapeptide murein units (uncrosslinked, middle of chain) => D-Alanyl-D-alanine + Two disacharide linked murein units, pentapeptide corsslinked tripeptide (A2pm->A2pm) (middle of chain)  (periplasm)
   Genes: k141_131_flag_0_multi_1027_4769_len_394750_261 or k141_77_flag_0_multi_884_8666_len_159126_24
   MetaNetX MNXR143204

6. Murein L,D-carboxypeptidase (murein5px3p) (periplasm) (MLDCP3App), EC 3.4.17.13
   H2O + Two disacharide linked murein units, pentapeptide corsslinked tripeptide (A2pm->A2pm) (middle of chain) => D-Alanyl-D-alanine + Two disacharide linked murein units, tripeptide crosslinked tripeptide (A2pm->A2pm) (middle of chain)  (periplasm)
   MetaNetX MNXR143241

7. Murein D,D-carboxypeptidase (murein5p5p) (periplasm) (MDDCP3pp), EC 3.4.16.4
   H2O + Two linked disacharide pentapeptide murein units (uncrosslinked, middle of chain) => D-Alanine + Two linked disacharide pentapeptide and tetrapeptide murein units (uncrosslinked, middle of chain)  (periplasm)
   Genes: k141_118_flag_0_multi_1301_7908_len_149416_40
   MetaNetX MNXR101431

8. Murein D,D-carboxypeptidase (murein5p4p) (periplasm) (MDDCP4pp), EC 3.4.16.4
   H2O + Two linked disacharide pentapeptide and tetrapeptide murein units (uncrosslinked, middle of chain) => D-Alanine + Two linked disacharide tetrapeptide murein units (uncrosslinked, middle of chain)  (periplasm)
   Genes: k141_118_flag_0_multi_1301_7908_len_149416_40
   MetaNetX MNXR143208

9. Murein polymerizing transglycosylase 2 (three linked units) (MPTG2)
   Two linked disacharide pentapeptide murein units (uncrosslinked, middle of chain) [periplasm] + Undecaprenyl-diphospho-N-acetylmuramoyl-(N-acetylglucosamine)-L-ala-D-glu-meso-2,6-diaminopimeloyl-D-ala-D-ala [cytosol] => H+ [cytosol] + Three linked disacharide pentapeptide murein units (uncrosslinked, middle of chain) [periplasm] + Undecaprenyl diphosphate [cytosol]
   Genes: k141_131_flag_0_multi_1027_4769_len_394750_261
   MetaNetX MNXR143250

10. Murein crosslinking transpeptidase 1A:(A2pm->D-ala) (periplasm) (MCTP2App)
   Three linked disacharide pentapeptide murein units (uncrosslinked, middle of chain) => 2 D-Alanine + Three disacharide linked murein units (pentapeptide crosslinked tetrapeptide (A2pm->D-ala) tetrapeptide corsslinked tetrapeptide (A2pm->D-ala)) (middle of chain)  (periplasm)
   Genes: k141_129_flag_0_multi_501_9712_len_418100_386 or k141_131_flag_0_multi_1027_4769_len_394750_261 or k141_77_flag_0_multi_884_8666_len_159126_24
   MetaNetX MNXR143205

11. Murein D,D-carboxypeptidase (murein5px4px4p) (periplasm) (MDDCP2pp), EC 3.4.16.4
   H2O + Three disacharide linked murein units (pentapeptide crosslinked tetrapeptide (A2pm->D-ala) tetrapeptide corsslinked tetrapeptide (A2pm->D-ala)) (middle of chain) => D-Alanine + Three disacharide linked murein units (tetrapeptide crosslinked tetrapeptide (A2pm->D-ala) & tetrapeptide corsslinked tetrapeptide (A2pm->D-ala)) (middle of chain)  (periplasm)
   Genes: k141_118_flag_0_multi_1301_7908_len_149416_40
   MetaNetX MNXR143207